# Teichoic acid biosynthesis - Klebsiella pneumoniae subsp. pneumoniae KPR0928
KEGG pathway kpq00552
Organism: Klebsiella pneumoniae subsp. pneumoniae KPR0928 (Prokaryotes > Bacteria > Enterobacteria > Klebsiella)
Derived from the reference map by orthology, which does not show that the pathway is active here.
Class: Metabolism > Glycan biosynthesis and metabolism

Teichoic acids (TAs) are a class of cell surface glycopolymers found in the cell wall of Gram-positive bacteria. They are anionic polymers consisting of glycerol phosphate (GroP) or ribitol phosphate (RboP) repeat units linked by phosphodiester bonds. There are two types of teichoic acids: wall teichoic acid (WTA), which is attached to peptidoglycan by a disaccharide linkage unit, and lipoteichoic acid (LTA), which is attached to the plasma membrane by the Glc-DAG anchor. The repat units of both WTA and LTA may further be modified by glycosyl residues and/or D-alanine esters, generating structural variations.

## Reactions
  di-trans,poly-cis-Undecaprenyl diphosphate => di-trans,poly-cis-Undecaprenyl phosphate. di-trans,poly-cis-Undecaprenyl diphosphate + H2O <=> di-trans,poly-cis-Undecaprenyl phosphate + Orthophosphate (R05627, EC 3.6.1.27). Catalysed by undecaprenyl-diphosphatase: KPR0928_22370; undecaprenyl-diphosphatase: KPR0928_08460.
  UDP-N-acetyl-D-glucosamine + di-trans,poly-cis-Undecaprenyl phosphate => N-Acetyl-alpha-D-glucosaminyl-diphospho-ditrans,octacis-undecaprenol. UDP-N-acetyl-D-glucosamine + di-trans,poly-cis-Undecaprenyl phosphate <=> N-Acetyl-alpha-D-glucosaminyl-diphospho-ditrans,octacis-undecaprenol + UMP (R12859, EC 2.7.8.33). Catalysed by UDP-GlcNAc:undecaprenyl-phosphate/decaprenyl-phosphate GlcNAc-1-phosphate transferase: KPR0928_00705.
